Vitamin A metabolism in Salmonella enterica subsp enterica serovar Montevideo str 4441 H
Subsystem of AGORA2 Salmonella enterica subsp enterica serovar Montevideo str 4441 H, a genome-scale metabolic model of Salmonella enterica subsp enterica serovar Montevideo str 4441 H, version 2.01. It holds 4 reactions and 8 genes.

- NAD+ + All-trans-Retinol ⇌ H+ + NADH + All-trans-Retinal in the cytosol. Retinol Dehydrogenase (All-Trans) (EC 1.1.1.1, 1.1.1.105), encoded by WP_000645184.1 or SEEM41H_RS10655 or WP_000152558.1 or SEEM41H_RS09035 or SEEM41H_RS09700. Rhea 21287; KEGG R02124; MetaNetX MNXR103439.
- All-trans-Retinol ⇌ 11-cis-retinol in the cytosol. Retinol Isomerase (11-Cis) (EC 5.2.1.7), encoded by WP_001216339.1. MetaNetX MNXR104002.
- Palmitoyl-CoA (n-C16:0CoA) + 11-cis-retinol ⇌ 11-Cis-Retinyl-Palmitate + CoA in the cytosol. Long-Chain-Alcohol O-Fatty-Acyltransferase (EC 2.3.1.75, 2.3.1.76, 2.3.1.135), encoded by WP_000086692.1 or SEEM41H_RS02500. KEGG R08381.
- Acyl coenzyme A + All-trans-Retinol ⇌ Retinyl Ester + CoA + H+ in the cytosol. Acyl-CoA:retinol O-acyltransferase, encoded by SEEM41H_RS02500 or WP_000086692.1.

Genes: WP_000086692.1, SEEM41H_RS02500, WP_000645184.1, SEEM41H_RS10655, WP_000152558.1, SEEM41H_RS09035, SEEM41H_RS09700, WP_001216339.1